A KEGG organism pathway
Organism: Brucella suis bv. 2 Bs364CITA (Prokaryotes > Bacteria > Alphaproteobacteria > Brucella)
Derived from the reference map by orthology, which does not show that the pathway is active here.

## Genes
* BSSP2_I0960: Type I secretion outer membrane protein, TolC precursor [K12340]
* secD (BSSP2_I1348): Protein-export membrane protein SecD / Protein-export membrane protein SecF [K12257]
* BSSP2_I0902: Protein-export membrane protein SecD / Protein-export membrane protein SecF [K12257]
* BSSP2_I1271: Preprotein translocase subunit SecE [K03073]
* secG (BSSP2_I1156): Preprotein translocase subunit SecG [K03075]
* secY (BSSP2_I1235): Preprotein translocase secY subunit [K03076]
* BSSP2_I0900: Preprotein translocase subunit YajC [K03210]
* BSSP2_II0987: Inner membrane protein translocase component YidC, long form [K03217]
* secA (BSSP2_I1751): Protein export cytoplasm protein SecA ATPase RNA helicase [K03070; EC 7.4.2.8]
* ftsY (BSSP2_I1740): Signal recognition particle receptor protein FtsY (alpha subunit) [K03110]
* BSSP2_I1875: Protein export cytoplasm chaperone protein (SecB, maintains protein to be exported in unfolded state) [K03071]
* ffh (BSSP2_II1268): Signal recognition particle, subunit Ffh SRP54 [K03106; EC 3.6.5.4]
* BSSP2_I0890: Twin-arginine translocation protein TatA [K03116]
* BSSP2_I0891: Twin-arginine translocation protein TatB [K03117]
* BSSP2_I0892: Twin-arginine translocation protein TatC [K03118]
* BSSP2_II0036: Bores hole in peptidoglycan layer allowing type IV secretion complex assembly to occur (VirB1) [K03194]
* BSSP2_II0035: Major pilus subunit of type IV secretion complex (VirB2) [K03197]
* BSSP2_II0034: Inner membrane protein forms channel for type IV secretion of T-DNA complex (VirB3) [K03198]
* BSSP2_II0032: Minor pilin of type IV secretion complex (VirB5) [K03200]
* BSSP2_II0029: Forms the bulk of type IV secretion complex that spans outer membrane and periplasm (VirB9) [K03204]
* BSSP2_II0031: Inner membrane protein of type IV secretion of T-DNA complex, VirB6 [K03201]
* BSSP2_II0030: Inner membrane protein forms channel for type IV secretion of T-DNA complex, VirB8 [K03203]
* virB10 (BSSP2_II0028): Inner membrane protein forms channel for type IV secretion of T-DNA complex (VirB10) [K03195]
* BSSP2_II0033: ATPase provides energy for both assembly of type IV secretion complex and secretion of T-DNA complex (VirB4) [K03199; EC 7.4.2.8]
* BSSP2_II0027: ATPase required for both assembly of type IV secretion complex and secretion of T-DNA complex, VirB11 [K03196; EC 7.4.2.8]

Name of this pathway: Bacterial secretion system - Brucella suis bv. 2 Bs364CITA
KEGG pathway bsuc03070
Class: Environmental Information Processing > Membrane transport

Gram-negative bacteria secrete a wide range of proteins whose functions include biogenesis of organelles, such as pilli and flagella, nutrient acquisition, virulence, and efflux of drugs and other toxins. Six distinct secretion systems have been shown to mediate protein export through the inner and outer membranes of Gram-negative bacteria. These pathways are highly conserved throughout the Gram-negative bacterial species. In Gram-positive bacteria, secreted proteins are commonly translocated across the single membrane by the Sec pathway or the two-arginine (Tat) pathway.
